AGORA2 Staphylococcus aureus subsp aureus H19: Drug metabolism
Organism: Staphylococcus aureus subsp aureus H19
4 reactions and 3 genes.

1. 5-aminosalicylic acid acetylation (AC5ASAe)
   5-Aminosalicylic Acid (Mesalamine) [extracellular space] + Acetyl-CoA [cytosol] => N-Acetyl-5-Aminosalicylic Acid [extracellular space] + CoA [cytosol]
   Genes: 585155.3.251_49.peg

2. Glycerone Phosphate Phosphohydrolase (Fostamatinib) (ALKP_R788e)
   O2 [extracellular space] + R788 (Fostamatinib) [extracellular space] => CO2 [extracellular space] + H+ [cytosol] + phosphate [cytosol] + R406 [extracellular space]
   Genes: 585155.3.180.peg

3. Cytidine Deaminase (Gemcitabine) (DFDCYTDD)
   Gemcitabine + H2O + H+ => 2,2-Difluorodeoxyuridine + Ammonium  (cytosol)
   Genes: 585155.3.1787.peg

4. 5-aminosalicylic acid acetylation (ISNZDAe)
   Acetyl-CoA [cytosol] + Isoniazid [extracellular space] <=> N-Acetylisoniazid [extracellular space] + CoA [cytosol]
   Genes: 585155.3.251_49.peg

Genes: 585155.3.251_49.peg, 585155.3.180.peg, 585155.3.1787.peg